TCA Cycle in an organism or community that the file does not name
Subsystem of 2016_06_29_EIs (marichards/methanococcus), a genome-scale metabolic model of an organism or community that the file does not name. It holds 4 reactions and 9 genes.

1. Dihydrolipoamide:NAD+ oxidoreductase (rxn01241[c0]), EC 1.8.1.4
   NAD + Dihydrolipoamide <-> H+ + NADH + Lipoamide  (cytosol)
   Genes: MMP1332

2. (S)-Malate hydro-lyase (rxn00799[c0]), EC 4.2.1.2
   L-Malate <-> Fumarate + H2O  (cytosol)
   Genes: MMP0130 or MMP1548

3. Succinate:CoA ligase (ADP-forming) (rxn00285[c0]), EC 6.2.1.4, 6.2.1.5
   CoA + Succinate + ATP <-> Phosphate + ADP + Succinyl-CoA  (cytosol)
   Genes: MMP1105 and MMP0955

4. 2-oxoglutarate synthase (rev) (rxn05939[c0]), EC 1.2.7.3
   H+ + CO2 + Reducedferredoxin + Succinyl-CoA <-> CoA + 2-Oxoglutarate + Oxidizedferredoxin  (cytosol)
   Genes: MMP1687 and MMP1316 and MMP0003 and MMP1315